Pathway: Metabolic pathways - Raineyella fluvialis (part 6 of 7)
KEGG pathway rain01100
Organism: Raineyella fluvialis (Prokaryotes > Bacteria > Actinomycetota > Raineyella)
Derived from the reference map by orthology, which does not show that the pathway is active here.

## Further reactions
* Methanesulfonic acid <=> Sulfite. Methanesulfonic acid + Reduced FMN + Oxygen <=> FMN + Sulfite + H2O + Formaldehyde (R10206, EC 1.14.14.34, 1.14.14.5). Catalysed by FMN reductase: Rai3103_06630, ssuE (Rai3103_15250); alkanesulfonate monooxygenase: Rai3103_04635, Rai3103_15255.
* Cob(I)yrinate a,c diamide <=> Adenosyl cobyrinate a,c diamide. Cob(I)yrinate a,c diamide + ATP <=> Adenosyl cobyrinate a,c diamide + Triphosphate (R05220, EC 2.5.1.17). Catalysed by cob(I)alamin adenosyltransferase: Rai3103_13275; cob(I)alamin adenosyltransferase: cobO.
* 1-(5'-Phosphoribosyl)-5-amino-4-imidazolecarboxamide <=> 5-Amino-4-imidazolecarboxyamide. 1-(5'-Phosphoribosyl)-5-amino-4-imidazolecarboxamide + Diphosphate <=> 5-Amino-4-imidazolecarboxyamide + 5-Phospho-alpha-D-ribose 1-diphosphate (R04378, EC 2.4.2.7). Catalysed by adenine phosphoribosyltransferase: Rai3103_13600.
* Hypoxanthine <=> Adenine. Adenine + H2O <=> Hypoxanthine + Ammonia (R01244, EC 3.5.4.2). Catalysed by adenine deaminase: ade (Rai3103_04805).
* IMP <=> Hypoxanthine. IMP + Diphosphate <=> Hypoxanthine + 5-Phospho-alpha-D-ribose 1-diphosphate (R01132, EC 2.4.2.8). Catalysed by hypoxanthine phosphoribosyltransferase: hpt.
* Dimethylallyl diphosphate <=> tRNA containing 6-isopentenyladenosine. Dimethylallyl diphosphate + tRNA adenine <=> Diphosphate + tRNA containing 6-isopentenyladenosine (R01122, EC 2.5.1.75). Catalysed by tRNA dimethylallyltransferase: miaA (Rai3103_15530).
* 3-Methyl-2-oxobutanoic acid <=> [Dihydrolipoyllysine-residue (2-methylpropanoyl)transferase] S-(2-methylpropanoyl)dihydrolipoyllysine. 3-Methyl-2-oxobutanoic acid + Enzyme N6-(lipoyl)lysine <=> [Dihydrolipoyllysine-residue (2-methylpropanoyl)transferase] S-(2-methylpropanoyl)dihydrolipoyllysine + CO2 (R01701, EC 1.2.4.4). Catalysed by 2-oxoisovalerate dehydrogenase E1 component subunit alpha: Rai3103_07715; 2-oxoisovalerate dehydrogenase E1 component subunit beta: Rai3103_07720.
* 2-Oxobutanoate <=> 2-(alpha-Hydroxypropyl)thiamine diphosphate. 2-Oxobutanoate + Thiamin diphosphate <=> 2-(alpha-Hydroxypropyl)thiamine diphosphate + CO2 (R10996, EC 1.2.4.4). Catalysed by 2-oxoisovalerate dehydrogenase E1 component subunit alpha: Rai3103_07715; 2-oxoisovalerate dehydrogenase E1 component subunit beta: Rai3103_07720.
* 2-(alpha-Hydroxypropyl)thiamine diphosphate <=> Enzyme N6-(S-propyldihydrolipoyl)lysine. 2-(alpha-Hydroxypropyl)thiamine diphosphate + Enzyme N6-(lipoyl)lysine <=> Enzyme N6-(S-propyldihydrolipoyl)lysine + Thiamin diphosphate (R10997, EC 1.2.4.4). Catalysed by 2-oxoisovalerate dehydrogenase E1 component subunit alpha: Rai3103_07715; 2-oxoisovalerate dehydrogenase E1 component subunit beta: Rai3103_07720.
* (S)-3-Methyl-2-oxopentanoic acid <=> [Dihydrolipoyllysine-residue (2-methylpropanoyl)transferase] S-(2-methylbutanoyl)dihydrolipoyllysine. (S)-3-Methyl-2-oxopentanoic acid + Enzyme N6-(lipoyl)lysine <=> [Dihydrolipoyllysine-residue (2-methylpropanoyl)transferase] S-(2-methylbutanoyl)dihydrolipoyllysine + CO2 (R04225, EC 1.2.4.4). Catalysed by 2-oxoisovalerate dehydrogenase E1 component subunit alpha: Rai3103_07715; 2-oxoisovalerate dehydrogenase E1 component subunit beta: Rai3103_07720.
* (S)-2-Methylbutanoyl-CoA <=> [Dihydrolipoyllysine-residue (2-methylpropanoyl)transferase] S-(2-methylbutanoyl)dihydrolipoyllysine. (S)-2-Methylbutanoyl-CoA + Enzyme N6-(dihydrolipoyl)lysine <=> CoA + [Dihydrolipoyllysine-residue (2-methylpropanoyl)transferase] S-(2-methylbutanoyl)dihydrolipoyllysine (R03174, EC 2.3.1.168). Catalysed by 2-oxoisovalerate dehydrogenase E2 component (dihydrolipoyl transacylase): Rai3103_07725.
* alpha-D-Glucose <=> D-Fructose (R00878, EC 5.3.1.5). Catalysed by xylose isomerase: Rai3103_05930.
* D-Fructose <=> D-Fructose 6-phosphate. ATP + D-Fructose <=> ADP + D-Fructose 6-phosphate (R00760, EC 2.7.1.4). Catalysed by fructokinase: Rai3103_11670.
* D-Fructose 1-phosphate <=> Glycerone phosphate. D-Fructose 1-phosphate <=> Glycerone phosphate + D-Glyceraldehyde (R02568, EC 4.1.2.13). Catalysed by fructose-bisphosphate aldolase, class II: fbaA; fructose-bisphosphate aldolase, class I: Rai3103_03465.
* D-Fructose 1-phosphate <=> D-Fructose 1,6-bisphosphate. ATP + D-Fructose 1-phosphate <=> ADP + D-Fructose 1,6-bisphosphate (R13203, EC 2.7.1.56). Catalysed by 1-phosphofructokinase: Rai3103_16285.
* D-Fructose <=> D-Fructose 1-phosphate. Protein N(pi)-phospho-L-histidine + D-Fructose <=> Protein histidine + D-Fructose 1-phosphate (R03232, EC 2.7.1.202). Catalysed by fructose PTS system EIIBC or EIIC component: Rai3103_03985.
* alpha-D-Glucose <=> beta-D-Glucose (R01602, EC 5.1.3.3). Catalysed by aldose 1-epimerase: Rai3103_04315, Rai3103_05905.
* beta-D-Glucose <=> beta-D-Glucose 6-phosphate. ATP + beta-D-Glucose <=> ADP + beta-D-Glucose 6-phosphate (R01600, EC 2.7.1.2). Catalysed by glucokinase: Rai3103_06810, Rai3103_08465.
* beta-D-Glucose <=> beta-D-Glucose 6-phosphate. Polyphosphate + beta-D-Glucose <=> Polyphosphate + beta-D-Glucose 6-phosphate (R02187, EC 2.7.1.63). Catalysed by polyphosphate glucokinase: Rai3103_04390, Rai3103_08085.
* alpha-D-Glucose 6-phosphate <=> alpha-D-Glucose. Protein N(pi)-phospho-L-histidine + D-Glucose <=> Protein histidine + alpha-D-Glucose 6-phosphate (R02738, EC 2.7.1.199). Catalysed by sugar PTS system EIIA component: Rai3103_06910.
* CTP <=> CMP. CTP + H2O <=> CMP + Diphosphate (R00515, EC 3.6.1.-). Catalysed by nucleoside triphosphate pyrophosphatase: Rai3103_01055.
* CMP <=> Cytidine. CMP + H2O <=> Cytidine + Orthophosphate (R00511, EC 3.1.3.5). Catalysed by 5'/3'-nucleotidase: Rai3103_08115, Rai3103_16280.
* Cytidine <=> Uridine. Cytidine + H2O <=> Uridine + Ammonia (R01878, EC 3.5.4.5). Catalysed by cytidine deaminase: Rai3103_01135.
* CDP <=> CMP. ATP + CMP <=> ADP + CDP (R00512, EC 2.7.4.25). Catalysed by CMP/dCMP kinase: cmk (Rai3103_13835).
* dCTP <=> dUTP. dCTP + H2O <=> dUTP + Ammonia (R02325, EC 3.5.4.13). Catalysed by dCTP deaminase: Rai3103_08350.
* dUDP <=> dUMP. ATP + dUMP <=> ADP + dUDP (R02098, EC 2.7.4.9). Catalysed by dTMP kinase: tmk.
* L-3-Aminobutyryl-CoA <=> Crotonoyl-CoA. L-3-Aminobutyryl-CoA <=> Crotonoyl-CoA + Ammonia (R03030, EC 4.3.1.14). Catalysed by 3-aminobutyryl-CoA ammonia-lyase: Rai3103_14395.
* L-Serine <=> Dehydroalanine. L-Serine <=> Dehydroalanine + H2O (R00590, EC 4.3.1.17). Catalysed by L-serine dehydratase: Rai3103_05760.
* L-Serine <=> 5,10-Methylenetetrahydromethanopterin. L-Serine + 5,6,7,8-Tetrahydromethanopterin <=> 5,10-Methylenetetrahydromethanopterin + Glycine + H2O (R09099, EC 2.1.2.1). Catalysed by glycine hydroxymethyltransferase: Rai3103_10225.
* D-Glycerate <=> 2-Hydroxy-3-oxopropanoate. D-Glycerate + NAD+ <=> 2-Hydroxy-3-oxopropanoate + NADH + H+ (R01745, EC 1.1.1.60). Catalysed by 2-hydroxy-3-oxopropionate reductase: Rai3103_06490.
* D-Glycerate <=> 2-Hydroxy-3-oxopropanoate. D-Glycerate + NADP+ <=> 2-Hydroxy-3-oxopropanoate + NADPH + H+ (R01747, EC 1.1.1.60). Catalysed by 2-hydroxy-3-oxopropionate reductase: Rai3103_06490.
* Chitosan <=> D-Glucosaminide. Chitosan + H2O <=> D-Glucosaminide + Chitosan (R02833, EC 3.2.1.132). Catalysed by chitosanase: Rai3103_16670.
* Chitobiose <=> N-Acetyl-D-glucosamine. Chitobiose + H2O <=> 2 N-Acetyl-D-glucosamine (R00022, EC 3.2.1.52). Catalysed by beta-N-acetylhexosaminidase: Rai3103_10070.
* Uroporphyrinogen I <=> Coproporphyrinogen I. Uroporphyrinogen I <=> Coproporphyrinogen I + 4 CO2 (R04972, EC 4.1.1.37). Catalysed by uroporphyrinogen decarboxylase: hemE.
* Protoporphyrin <=> Magnesium protoporphyrin. ATP + Protoporphyrin + Magnesium cation + H2O <=> ADP + Orthophosphate + Magnesium protoporphyrin + 2 H+ (R03877, EC 6.6.1.1). Catalysed by magnesium chelatase subunit D: Rai3103_07535; magnesium chelatase subunit I: Rai3103_04205.
* Heme <=> Heme O. Heme + H2O + trans,trans-Farnesyl diphosphate <=> Heme O + Diphosphate (R07411, EC 2.5.1.141). Catalysed by heme o synthase: Rai3103_11985.
* Heme O <=> Heme A. Heme O + H2O + 2 Acceptor <=> Heme A + 2 Reduced acceptor (R07412, EC 1.17.99.9). Catalysed by heme a synthase: Rai3103_08540, Rai3103_16630.
* Hydroxyproline <=> L-1-Pyrroline-3-hydroxy-5-carboxylate. Hydroxyproline + NAD+ <=> L-1-Pyrroline-3-hydroxy-5-carboxylate + NADH + H+ (R03291, EC 1.5.1.2). Catalysed by pyrroline-5-carboxylate reductase: Rai3103_09975.
* Hydroxyproline <=> L-1-Pyrroline-3-hydroxy-5-carboxylate. Hydroxyproline + NADP+ <=> L-1-Pyrroline-3-hydroxy-5-carboxylate + NADPH + H+ (R03293, EC 1.5.1.2). Catalysed by pyrroline-5-carboxylate reductase: Rai3103_09975.
* alpha-D-Ribose 1-phosphate <=> D-Ribose 5-phosphate (R01057, EC 5.4.2.2). Catalysed by phosphoglucomutase: Rai3103_13330.
* UMP <=> UTP. UTP + H2O <=> UMP + Diphosphate (R00662, EC 3.6.1.-). Catalysed by nucleoside triphosphate pyrophosphatase: Rai3103_01055.
* UMP <=> Uridine. UMP + H2O <=> Uridine + Orthophosphate (R00963, EC 3.1.3.5). Catalysed by 5'/3'-nucleotidase: Rai3103_08115, Rai3103_16280.
* UMP <=> Uracil. UMP + Diphosphate <=> Uracil + 5-Phospho-alpha-D-ribose 1-diphosphate (R00966, EC 2.4.2.9). Catalysed by pyrimidine operon attenuation protein / uracil phosphoribosyltransferase: pyrR (Rai3103_00235).
* Thiamin diphosphate <=> Thiamin monophosphate. Thiamin diphosphate + H2O <=> Thiamin monophosphate + Orthophosphate (R00615, EC 3.6.1.-). Catalysed by ribosome biogenesis GTPase / thiamine phosphate phosphatase: rsgA.
* Thiamin diphosphate <=> Thiamin triphosphate. Thiamin diphosphate + ADP <=> Thiamin triphosphate + AMP (R11319, EC 2.7.4.3). Catalysed by adenylate kinase: Rai3103_02430.
* 1-Phosphatidyl-D-myo-inositol <=> Inositol 1-phosphate. 1-Phosphatidyl-D-myo-inositol + H2O <=> Inositol 1-phosphate + 1,2-Diacyl-sn-glycerol (R03332, EC 3.1.4.3). Catalysed by phospholipase C: Rai3103_01945, Rai3103_14045.
* Inositol 1-phosphate <=> myo-Inositol. Inositol 1-phosphate + H2O <=> myo-Inositol + Orthophosphate (R01185, EC 3.1.3.25). Catalysed by myo-inositol-1(or 4)-monophosphatase: Rai3103_08120.
* myo-Inositol <=> 2,4,6/3,5-Pentahydroxycyclohexanone. myo-Inositol + NAD+ <=> 2,4,6/3,5-Pentahydroxycyclohexanone + NADH + H+ (R01183, EC 1.1.1.18). Catalysed by myo-inositol 2-dehydrogenase / D-chiro-inositol 1-dehydrogenase: Rai3103_04070, iolG (Rai3103_04140), Rai3103_07080.
* 2,4,6/3,5-Pentahydroxycyclohexanone <=> 3D-3,5/4-Trihydroxycyclohexane-1,2-dione. 2,4,6/3,5-Pentahydroxycyclohexanone <=> 3D-3,5/4-Trihydroxycyclohexane-1,2-dione + H2O (R02782, EC 4.2.1.44). Catalysed by inosose dehydratase: Rai3103_04065.
* 3D-3,5/4-Trihydroxycyclohexane-1,2-dione <=> 5-Deoxy-D-glucuronate. 3D-3,5/4-Trihydroxycyclohexane-1,2-dione + H2O <=> 5-Deoxy-D-glucuronate (R08603, EC 3.7.1.22). Catalysed by 3D-(3,5/4)-trihydroxycyclohexane-1,2-dione acylhydrolase (decyclizing): iolD (Rai3103_04115).
* 5-Deoxy-D-glucuronate <=> 2-Deoxy-5-keto-D-gluconic acid (R08503, EC 5.3.1.30). Catalysed by 5-deoxy-glucuronate isomerase: iolB (Rai3103_04120).
* 1-Phosphatidyl-D-myo-inositol <=> Phosphatidyl-myo-inositol monomannoside. GDP-D-mannose + 1-Phosphatidyl-D-myo-inositol <=> GDP + Phosphatidyl-myo-inositol monomannoside (R12038, EC 2.4.1.345). Catalysed by phosphatidyl-myo-inositol alpha-mannosyltransferase: Rai3103_09620.
* Menaquinone <=> Menaquinol. Menaquinone + H+ + NADH <=> Menaquinol + NAD+ (R02964, EC 1.6.5.2). Catalysed by NAD(P)H dehydrogenase (quinone): Rai3103_03590, Rai3103_14095.
* 4-Hydroxybenzoate <=> 3,4-Dihydroxybenzoate. 4-Hydroxybenzoate + Oxygen + NADPH + H+ <=> 3,4-Dihydroxybenzoate + NADP+ + H2O (R01298, EC 1.14.13.2). Catalysed by p-hydroxybenzoate 3-monooxygenase: Rai3103_09035, Rai3103_09195.
* 2-Polyprenyl-6-methoxy-1,4-benzoquinone <=> 2-Polyprenyl-3-methyl-6-methoxy-1,4-benzoquinone. 2-Polyprenyl-6-methoxy-1,4-benzoquinone + S-Adenosyl-L-methionine <=> 2-Polyprenyl-3-methyl-6-methoxy-1,4-benzoquinone + S-Adenosyl-L-homocysteine (R08774). Catalysed by demethylmenaquinone methyltransferase / 2-methoxy-6-polyprenyl-1,4-benzoquinol methylase: Rai3103_02955.
* Links Ubiquinol and Ubiquinone. 2 Ubiquinol + Oxygen + 4 H+ <=> 2 Ubiquinone + 2 H2O + 4 H+ (R11325, EC 7.1.1.7). Catalysed by cytochrome bd ubiquinol oxidase subunit I: Rai3103_07225; cytochrome bd ubiquinol oxidase subunit II: cydB (Rai3103_07230).
* meso-2,6-Diaminoheptanedioate <=> UDP-N-acetylmuramoyl-L-alanyl-gamma-D-glutamyl-meso-2,6-diaminopimelate. ATP + UDP-N-acetylmuramoyl-L-alanyl-D-glutamate + meso-2,6-Diaminoheptanedioate <=> ADP + Orthophosphate + UDP-N-acetylmuramoyl-L-alanyl-gamma-D-glutamyl-meso-2,6-diaminopimelate (R02788, EC 6.3.2.13). Catalysed by UDP-N-acetylmuramoyl-L-alanyl-D-glutamate--2,6-diaminopimelate ligase: Rai3103_11750.
* UDP-N-acetylmuramoyl-L-alanyl-gamma-D-glutamyl-meso-2,6-diaminopimelate <=> UDP-N-acetylmuramoyl-L-alanyl-D-glutamyl-6-carboxy-L-lysyl-D-alanyl-D-alanine. ATP + UDP-N-acetylmuramoyl-L-alanyl-gamma-D-glutamyl-meso-2,6-diaminopimelate + D-Alanyl-D-alanine <=> ADP + Orthophosphate + UDP-N-acetylmuramoyl-L-alanyl-D-glutamyl-6-carboxy-L-lysyl-D-alanyl-D-alanine (R04617, EC 6.3.2.10). Catalysed by UDP-N-acetylmuramoyl-tripeptide--D-alanyl-D-alanine ligase: murF (Rai3103_11755).
* UDP-N-acetylmuramoyl-L-alanyl-D-glutamyl-6-carboxy-L-lysyl-D-alanyl-D-alanine <=> Undecaprenyl-diphospho-N-acetylmuramoyl-L-alanyl-D-glutamyl-meso-2,6-diaminopimeloyl-D-alanyl-D-alanine. UDP-N-acetylmuramoyl-L-alanyl-D-glutamyl-6-carboxy-L-lysyl-D-alanyl-D-alanine + di-trans,poly-cis-Undecaprenyl phosphate <=> UMP + Undecaprenyl-diphospho-N-acetylmuramoyl-L-alanyl-D-glutamyl-meso-2,6-diaminopimeloyl-D-alanyl-D-alanine (R05630, EC 2.7.8.13). Catalysed by phospho-N-acetylmuramoyl-pentapeptide-transferase: Rai3103_11760.
* Undecaprenyl-diphospho-N-acetylmuramoyl-L-alanyl-D-glutamyl-meso-2,6-diaminopimeloyl-D-alanyl-D-alanine <=> Undecaprenyl-diphospho-N-acetylmuramoyl-(N-acetylglucosamine)-L-alanyl-D-glutamyl-meso-2,6-diaminopimeloyl-D-alanyl-D-alanine. Undecaprenyl-diphospho-N-acetylmuramoyl-L-alanyl-D-glutamyl-meso-2,6-diaminopimeloyl-D-alanyl-D-alanine + UDP-N-acetyl-alpha-D-glucosamine <=> Undecaprenyl-diphospho-N-acetylmuramoyl-(N-acetylglucosamine)-L-alanyl-D-glutamyl-meso-2,6-diaminopimeloyl-D-alanyl-D-alanine + UDP (R05032, EC 2.4.1.227). Catalysed by UDP-N-acetylglucosamine--N-acetylmuramyl-(pentapeptide) pyrophosphoryl-undecaprenol N-acetylglucosamine transferase: murG (Rai3103_11775).
* Sucrose <=> D-Glucose + D-Fructose. Sucrose + H2O <=> D-Fructose + D-Glucose (R00801, EC 3.2.1.20). Catalysed by alpha-glucosidase: Rai3103_00250.
* Sucrose <=> D-Glucose 1-phosphate. Sucrose + Orthophosphate <=> D-Fructose + D-Glucose 1-phosphate (R00803, EC 2.4.1.7). Catalysed by sucrose phosphorylase: Rai3103_03895.
* alpha,alpha-Trehalose <=> D-Glucose. alpha,alpha-Trehalose + Orthophosphate <=> D-Glucose + beta-D-Glucose 1-phosphate (R02727, EC 2.4.1.64). Catalysed by alpha,alpha-trehalose phosphorylase: Rai3103_10140.
* UDP-glucose <=> alpha,alpha'-Trehalose 6-phosphate. UDP-glucose + alpha-D-Glucose 6-phosphate <=> UDP + alpha,alpha'-Trehalose 6-phosphate (R02737, EC 2.4.1.15). Catalysed by trehalose 6-phosphate synthase: Rai3103_12675.
* alpha,alpha'-Trehalose 6-phosphate <=> alpha,alpha-Trehalose. alpha,alpha'-Trehalose 6-phosphate + H2O <=> alpha,alpha-Trehalose + Orthophosphate (R02778, EC 3.1.3.12). Catalysed by trehalose 6-phosphate phosphatase: otsB (Rai3103_12680).
* Cellobiose <=> D-Glucose. Cellobiose + H2O <=> 2 D-Glucose (R00306, EC 3.2.1.21). Catalysed by beta-glucosidase: Rai3103_04415, Rai3103_09825.
* Cellodextrin <=> Cellobiose. Cellodextrin + (n-2) H2O <=> (n-2) D-Glucose + Cellobiose (R02887, EC 3.2.1.21). Catalysed by beta-glucosidase: Rai3103_04415, Rai3103_09825.
* beta-D-Glucoside <=> D-Glucose. beta-D-Glucoside + H2O <=> D-Glucose + ROH (R03527, EC 3.2.1.21). Catalysed by beta-glucosidase: Rai3103_04415, Rai3103_09825.
* 3-Dehydro-L-gulonate <=> 3-Dehydro-L-gulonate 6-phosphate. 3-Dehydro-L-gulonate + ATP <=> 3-Dehydro-L-gulonate 6-phosphate + ADP (R07127, EC 2.7.1.53). Catalysed by L-xylulokinase: Rai3103_03460.
* L-Xylulose <=> L-Xylulose 5-phosphate. ATP + L-Xylulose <=> ADP + L-Xylulose 5-phosphate (R01901, EC 2.7.1.53). Catalysed by L-xylulokinase: Rai3103_03460.
* L-Xylulose 1-phosphate <=> Glycolaldehyde. L-Xylulose 1-phosphate <=> Glycerone phosphate + Glycolaldehyde (R01785, EC 4.1.2.19). Catalysed by rhamnulose-1-phosphate aldolase: Rai3103_04430.
* L-Arabinose <=> L-Ribulose (R01761, EC 5.3.1.4). Catalysed by L-arabinose isomerase: araA (Rai3103_12135).
* O-Succinyl-L-homoserine <=> 2-Oxobutanoate. O-Succinyl-L-homoserine + H2O <=> 2-Oxobutanoate + Succinate + Ammonia (R00999, EC 2.5.1.48). Catalysed by cystathionine gamma-synthase: Rai3103_16145.
* O-Succinyl-L-homoserine <=> L-Homocysteine. O-Succinyl-L-homoserine + Hydrogen sulfide <=> L-Homocysteine + Succinate (R01288, EC 2.5.1.48). Catalysed by cystathionine gamma-synthase: Rai3103_16145.
* Toluate <=> cis-1,2-Dihydroxy-4-methylcyclohexa-3,5-diene-1-carboxylate. Toluate + Oxygen + NADPH + H+ <=> cis-1,2-Dihydroxy-4-methylcyclohexa-3,5-diene-1-carboxylate + NADP+ (R05291, EC 1.14.12.-). Catalysed by benzoate/toluate 1,2-dioxygenase subunit beta: benB; benzoate/toluate 1,2-dioxygenase reductase component: Rai3103_09955.
* (Indol-3-yl)acetamide <=> Indole-3-acetate. (Indol-3-yl)acetamide + H2O <=> Indole-3-acetate + Ammonia (R03096, EC 3.5.1.4, 3.5.1.-). Catalysed by amidase: Rai3103_04265, Rai3103_15225; indoleacetamide hydrolase: Rai3103_01925.
* 3-Hydroxyanthranilate <=> Cinnavalininate. 2 3-Hydroxyanthranilate + 4 Oxygen <=> Cinnavalininate + 2 Superoxide + 2 Hydrogen peroxide + 2 H+ (R02670, EC 1.11.1.21). Catalysed by catalase-peroxidase: katG.
* Nicotinate D-ribonucleotide <=> Nicotinate. Nicotinate D-ribonucleotide + Diphosphate + ADP + Orthophosphate <=> Nicotinate + 5-Phospho-alpha-D-ribose 1-diphosphate + ATP + H2O + H+ (R01724, EC 6.3.4.21). Catalysed by nicotinate phosphoribosyltransferase: Rai3103_00865.
* Nicotinate D-ribonucleotide <=> Deamino-NAD+. Deamino-NAD+ + H2O <=> AMP + Nicotinate D-ribonucleotide (R03004, EC 3.6.1.22). Catalysed by NAD+ diphosphatase: Rai3103_12995, Rai3103_13000.
* Nicotinate D-ribonucleotide <=> Nicotinate D-ribonucleoside. Nicotinate D-ribonucleotide + H2O <=> Nicotinate D-ribonucleoside + Orthophosphate (R03346, EC 3.1.3.5). Catalysed by 5'/3'-nucleotidase: Rai3103_08115, Rai3103_16280.
* NAD+ <=> NADP+. ATP + NAD+ <=> ADP + NADP+ (R00104, EC 2.7.1.23). Catalysed by NAD+ kinase: Rai3103_15870.
* NAD+ <=> Nicotinamide. NAD+ + Histone N6-acetyl-L-lysine + H2O <=> Nicotinamide + Histone-L-lysine + O-Acetyl-ADP-ribose + H+ (R10633, EC 2.3.1.286). Catalysed by NAD-dependent protein deacetylase/lipoamidase: Rai3103_04800.
* NAD+ <=> Nicotinamide. NAD+ + Protein N6-acetyl-L-lysine + H2O <=> Nicotinamide + Protein lysine + O-Acetyl-ADP-ribose + H+ (R10634, EC 2.3.1.286). Catalysed by NAD-dependent protein deacetylase/lipoamidase: Rai3103_04800.
* NAD+ <=> NADP+. NADPH + NAD+ + H+ <=> NADP+ + NADH + H+ (R13176, EC 7.1.1.1). Catalysed by proton-translocating NAD(P)+ transhydrogenase subunit alpha: Rai3103_10805.
* dGDP <=> dGTP. dGTP + Pyruvate <=> dGDP + Phosphoenolpyruvate (R01858, EC 2.7.1.40). Catalysed by pyruvate kinase: pyk.
* dCDP <=> dCMP. ATP + dCMP <=> ADP + dCDP (R01665, EC 2.7.4.25). Catalysed by CMP/dCMP kinase: cmk.
* Links Enzyme N6-(lipoyl)lysine + 4-Methyl-2-oxopentanoate and [Dihydrolipoyllysine-residue (2-methylpropanoyl)transferase] S-(3-methylbutanoyl)dihydrolipoyllysine. 4-Methyl-2-oxopentanoate + Enzyme N6-(lipoyl)lysine <=> [Dihydrolipoyllysine-residue (2-methylpropanoyl)transferase] S-(3-methylbutanoyl)dihydrolipoyllysine + CO2 (R01702, EC 1.2.4.4). Catalysed by 2-oxoisovalerate dehydrogenase E1 component subunit alpha: Rai3103_07715; 2-oxoisovalerate dehydrogenase E1 component subunit beta: Rai3103_07720.
* L-Alanine <=> Pyruvate. L-Alanine + NAD+ + H2O <=> Pyruvate + Ammonia + NADH + H+ (R00396, EC 1.4.1.1). Catalysed by alanine dehydrogenase: ald (Rai3103_08280), ald (Rai3103_08595).
* L-Alanine <=> D-Alanine (R00401, EC 5.1.1.1). Catalysed by alanine racemase: alr (Rai3103_02265).
* (1R,6S)-1,6-Dihydroxycyclohexa-2,4-diene-1-carboxylate <=> Benzoate. Benzoate + NADPH + H+ + Oxygen <=> (1R,6S)-1,6-Dihydroxycyclohexa-2,4-diene-1-carboxylate + NADP+ (R05622, EC 1.14.12.10). Catalysed by benzoate/toluate 1,2-dioxygenase subunit beta: benB; benzoate/toluate 1,2-dioxygenase reductase component: Rai3103_09955.
* 2,3-Dihydroxytoluene <=> 2-Hydroxy-6-keto-2,4-heptadienoate. 2,3-Dihydroxytoluene + Oxygen <=> 2-Hydroxy-6-keto-2,4-heptadienoate (R04089, EC 1.13.11.2). Catalysed by catechol 2,3-dioxygenase: Rai3103_12600, Rai3103_14530.
* Formate <=> CO2. Formate + NAD+ <=> H+ + CO2 + NADH (R00519, EC 1.17.1.9). Catalysed by formate dehydrogenase major subunit: Rai3103_14875; formate dehydrogenase iron-sulfur subunit: Rai3103_14870.
* 4-Guanidinobutanamide <=> 4-Guanidinobutanoate. 4-Guanidinobutanamide + H2O <=> 4-Guanidinobutanoate + Ammonia (R03180, EC 3.5.1.4). Catalysed by amidase: Rai3103_04265, Rai3103_15225.
* Indole <=> L-Tryptophan. L-Serine + Indole <=> L-Tryptophan + H2O (R00674, EC 4.2.1.20). Catalysed by tryptophan synthase alpha chain: Rai3103_13455; tryptophan synthase beta chain: trpB; tryptophan synthase beta chain: Rai3103_03610.
* 3-Dehydroshikimate <=> Shikimate. Shikimate + NAD+ <=> 3-Dehydroshikimate + NADH + H+ (R06847, EC 1.1.1.24). Catalysed by quinate/shikimate dehydrogenase (NAD+): Rai3103_00170.
* Pyridoxamine phosphate <=> Pyridoxamine. ATP + Pyridoxamine <=> ADP + Pyridoxamine phosphate (R02493, EC 2.7.1.35). Catalysed by pyridoxine kinase: pdxY.
* D-Gluconic acid <=> 6-Phospho-D-gluconate. ATP + D-Gluconic acid <=> ADP + 6-Phospho-D-gluconate (R01737, EC 2.7.1.12). Catalysed by gluconokinase: Rai3103_07260; gluconokinase: Rai3103_08290.
* O-Phospho-L-serine <=> L-Cysteine. O-Phospho-L-serine + Hydrogen sulfide <=> L-Cysteine + Orthophosphate (R07274, EC 2.5.1.47). Catalysed by cysteine synthase: cysK.
* Thiamine <=> 5-(2-Hydroxyethyl)-4-methylthiazole + 4-Amino-5-hydroxymethyl-2-methylpyrimidine. Thiamine + H2O <=> 4-Amino-5-hydroxymethyl-2-methylpyrimidine + 5-(2-Hydroxyethyl)-4-methylthiazole + H+ (R02133, EC 3.5.99.2). Catalysed by thiaminase (transcriptional activator TenA): Rai3103_08535, tenA (Rai3103_15770).
* 4-Amino-5-aminomethyl-2-methylpyrimidine <=> 4-Amino-5-hydroxymethyl-2-methylpyrimidine. 4-Amino-5-aminomethyl-2-methylpyrimidine + H2O <=> 4-Amino-5-hydroxymethyl-2-methylpyrimidine + Ammonia (R09993, EC 3.5.99.2). Catalysed by thiaminase (transcriptional activator TenA): Rai3103_08535, tenA.
* Androstenedione <=> Androsta-1,4-diene-3,17-dione. Androstenedione + Acceptor <=> Androsta-1,4-diene-3,17-dione + Reduced acceptor (R09884, EC 1.3.99.4). Catalysed by 3-oxosteroid 1-dehydrogenase: Rai3103_00195.
* Thymine <=> Thymidine. Thymidine + Orthophosphate <=> Thymine + 2-Deoxy-D-ribose 1-phosphate (R01570, EC 2.4.2.4). Catalysed by thymidine phosphorylase: Rai3103_15730.
* Thymidine <=> dTMP. ATP + Thymidine <=> ADP + dTMP (R01567, EC 2.7.1.21). Catalysed by thymidine kinase: Rai3103_15345.
* dTTP <=> dTMP. dTTP + H2O <=> dTMP + Diphosphate (R11323, EC 3.6.1.-). Catalysed by nucleoside triphosphate pyrophosphatase: Rai3103_01055.
* Thymidine <=> dTMP. dTMP + H2O <=> Thymidine + Orthophosphate (R01569, EC 3.1.3.5). Catalysed by 5'/3'-nucleotidase: Rai3103_08115, Rai3103_16280.
* Toluene <=> o-Cresol. Toluene + Oxygen + NADH + H+ <=> o-Cresol + NAD+ + H2O (R03560, EC 1.14.13.243). Catalysed by phenol/toluene 2-monooxygenase (NADH) P3/A3: Rai3103_07185; phenol/toluene 2-monooxygenase (NADH) P1/A1: Rai3103_07195; phenol/toluene 2-monooxygenase (NADH) P2/A2: Rai3103_07190; phenol/toluene 2-monooxygenase (NADH) P5/A5: Rai3103_07175.
* o-Cresol <=> 2,3-Dihydroxytoluene. o-Cresol + Oxygen + NADH + H+ <=> 2,3-Dihydroxytoluene + NAD+ + H2O (R03608, EC 1.14.13.243). Catalysed by phenol/toluene 2-monooxygenase (NADH) P3/A3: Rai3103_07185; phenol/toluene 2-monooxygenase (NADH) P1/A1: Rai3103_07195; phenol/toluene 2-monooxygenase (NADH) P2/A2: Rai3103_07190; phenol/toluene 2-monooxygenase (NADH) P5/A5: Rai3103_07175.
* Biotin <=> Biotinyl-5'-AMP. ATP + Biotin <=> Diphosphate + Biotinyl-5'-AMP (R01074, EC 6.3.4.15). Catalysed by BirA family transcriptional regulator, biotin operon repressor / biotin---[acetyl-CoA-carboxylase] ligase: Rai3103_01040.
* Biotinyl-5'-AMP <=> Holo-[carboxylase]. Biotinyl-5'-AMP + Apo-[carboxylase] <=> AMP + Holo-[carboxylase] (R05145, EC 6.3.4.15). Catalysed by BirA family transcriptional regulator, biotin operon repressor / biotin---[acetyl-CoA-carboxylase] ligase: Rai3103_01040.
* (S)-Allantoin <=> (R)(-)-Allantoin (R03925, EC 5.1.99.3). Catalysed by allantoin racemase: Rai3103_06525.
* Urea-1-carboxylate <=> CO2. Urea-1-carboxylate + H2O <=> 2 CO2 + 2 Ammonia (R00005, EC 3.5.1.54). Catalysed by allophanate hydrolase: atzF (Rai3103_05040).
* HCO3- <=> CO2. HCO3- + H+ <=> CO2 + H2O (R10092, EC 4.2.1.1). Catalysed by carbonic anhydrase: Rai3103_15370.
* Allantoate <=> (S)-Ureidoglycine. Allantoate + Orthophosphate <=> (S)-Ureidoglycine + Carbamoyl phosphate (R12703, EC 2.1.3.16). Catalysed by ureidoglycine carbamoyltransferase: Rai3103_06500.
* ADP-glucose <=> alpha-Maltose 1-phosphate. ADP-glucose + D-Glucose 1-phosphate <=> ADP + alpha-Maltose 1-phosphate (R11530, EC 2.4.1.342). Catalysed by alpha-maltose-1-phosphate synthase: glgA (Rai3103_11285).
* Starch <=> Dextrin. Starch <=> Dextrin + Maltose (R02112, EC 3.2.1.1, 3.2.1.133). Catalysed by cyclomaltodextrinase / maltogenic alpha-amylase / neopullulanase: Rai3103_03810; maltose alpha-D-glucosyltransferase / alpha-amylase: treS (Rai3103_13350).
* Cyclomaltodextrin <=> Maltodextrin. Cyclomaltodextrin + H2O <=> Maltodextrin (R03122, EC 3.2.1.54). Catalysed by cyclomaltodextrinase / maltogenic alpha-amylase / neopullulanase: Rai3103_03810.
* Maltodextrin <=> Maltose. Maltodextrin + H2O <=> Maltose (R11262, EC 3.2.1.1, 3.2.1.133). Catalysed by cyclomaltodextrinase / maltogenic alpha-amylase / neopullulanase: Rai3103_03810; maltose alpha-D-glucosyltransferase / alpha-amylase: treS.
* Maltose <=> D-Glucose. Maltose + H2O <=> 2 D-Glucose (R00028, EC 3.2.1.20). Catalysed by alpha-glucosidase: Rai3103_00250.
* Maltose <=> alpha,alpha-Trehalose (R01557, EC 5.4.99.16). Catalysed by maltose alpha-D-glucosyltransferase / alpha-amylase: treS.
* Maltose <=> D-Glucose. Amylose + n D-Glucose <=> n Maltose (R05196, EC 2.4.1.25). Catalysed by 4-alpha-glucanotransferase: malQ.
* Maltose <=> alpha-Maltose 1-phosphate. ATP + Maltose <=> ADP + alpha-Maltose 1-phosphate (R09945, EC 2.7.1.175). Catalysed by maltokinase: Rai3103_13345.
* 4a-Hydroxytetrahydrobiopterin <=> Dihydrobiopterin. 4a-Hydroxytetrahydrobiopterin <=> Dihydrobiopterin + H2O (R04734, EC 4.2.1.96). Catalysed by 4a-hydroxytetrahydrobiopterin dehydratase: Rai3103_05385.
* Tetrahydrobiopterin <=> 7,8-Dihydrobiopterin. Tetrahydrobiopterin + NADP+ <=> 7,8-Dihydrobiopterin + NADPH + H+ (R11765, EC 1.5.1.3). Catalysed by dihydrofolate reductase: Rai3103_00815.
* Naringenin 7-O-beta-D-glucoside <=> Naringin. Naringin + H2O <=> Naringenin 7-O-beta-D-glucoside + beta-L-Rhamnose (R13064, EC 3.2.1.40). Catalysed by alpha-L-rhamnosidase: Rai3103_04410.
* Naringenin <=> Naringenin 7-O-beta-D-glucoside. Naringenin 7-O-beta-D-glucoside + H2O <=> Naringenin + beta-D-Glucose (R13081, EC 3.2.1.21). Catalysed by beta-glucosidase: Rai3103_04415, Rai3103_09825.
* Tyramine <=> 4-Hydroxyphenylacetaldehyde. Tyramine + H2O + Oxygen <=> 4-Hydroxyphenylacetaldehyde + Ammonia + Hydrogen peroxide (R02382, EC 1.4.3.-). Catalysed by tyramine oxidase subunit B: Rai3103_04535.
* (S)-4-Hydroxymandelonitrile <=> Dhurrin. Dhurrin + H2O <=> (S)-4-Hydroxymandelonitrile + beta-D-Glucose (R10035, EC 3.2.1.21). Catalysed by beta-glucosidase: Rai3103_04415, Rai3103_09825.
* Reduced FMN <=> FMN. Reduced FMN + NADP+ <=> FMN + NADPH + H+ (R05706, EC 1.5.1.38). Catalysed by FMN reductase: Rai3103_06630, ssuE.
* Methylamine <=> N-Methyl-L-glutamate. Methylamine + L-Glutamate <=> Ammonia + N-Methyl-L-glutamate (R01586, EC 2.1.1.21). Catalysed by methylamine---glutamate N-methyltransferase subunit A: Rai3103_10590; methylamine---glutamate N-methyltransferase subunit B: Rai3103_10595; methylamine---glutamate N-methyltransferase subunit C: Rai3103_06905.
* Dopamine <=> 3,4-Dihydroxyphenylacetaldehyde. Dopamine + H2O + Oxygen <=> 3,4-Dihydroxyphenylacetaldehyde + Ammonia + Hydrogen peroxide (R04300, EC 1.4.3.-). Catalysed by tyramine oxidase subunit B: Rai3103_04535.
* 5-Oxoproline <=> L-Glutamate. ATP + 5-Oxoproline + 2 H2O <=> ADP + Orthophosphate + L-Glutamate (R00251, EC 3.5.2.9). Catalysed by 5-oxoprolinase (ATP-hydrolysing): Rai3103_01975; 5-oxoprolinase (ATP-hydrolysing) subunit A: Rai3103_01070.
